AGORA2 Bacillus cereus BAG6O 2: Peptide metabolism
Organism: Bacillus cereus BAG6O 2
19 reactions and 10 genes.

reaction | equation | compartment | EC | gene rule | PMID
alpha-amino acid:NAD+ oxidoreductase (deaminating) | alpha-Amino acid + H2O + NAD+ <-> 2-Oxocarboxylate + NADH + Ammonium | cytosol | - | IEM_RS08320 or WP_002111731.1 | -
Hydrolysis of L-alanyl-L-aspartate | L-alanyl-L-aspartate + H2O <-> L-alanine + L-aspartate | cytosol | 3.4.11.23 | (IEM_RS22150 or WP_002201110.1 or IEM_RS18635 or IEM_RS14010) or IEM_RS11960 or (IEM_RS06880 or IEM_RS08485) or IEM_RS00480 | -
Hydrolysis of L-alanyl-L-glutamine | L-alanyl-L-glutamine + H2O <-> L-alanine + L-glutamine | cytosol | 3.4.11.23 | (IEM_RS14010 or IEM_RS18635 or WP_002201110.1 or IEM_RS22150) or IEM_RS11960 or (IEM_RS06880 or IEM_RS08485) or IEM_RS00480 | -
Hydrolysis of L-alanyl-L-glutamate | L-alanyl-L-glutamate + H2O <-> L-alanine + L-glutamate | cytosol | 3.4.11.23 | (WP_002201110.1 or IEM_RS22150 or IEM_RS14010 or IEM_RS18635) or IEM_RS11960 or (IEM_RS06880 or IEM_RS08485) or IEM_RS00480 | -
Hydrolysis of L-alanylglycine | L-alanylglycine + H2O <-> L-alanine + Glycine | cytosol | 3.4.11.23 | (IEM_RS22150 or WP_002201110.1 or IEM_RS18635 or IEM_RS14010) or IEM_RS11960 or (IEM_RS06880 or IEM_RS08485) or IEM_RS00480 | -
Hydrolysis of L-alanyl-L-histidine | L-alanyl-L-histidine + H2O <-> L-alanine + L-histidine | cytosol | 3.4.11.23 | (IEM_RS14010 or IEM_RS18635 or IEM_RS22150 or WP_002201110.1) or IEM_RS11960 or (IEM_RS08485 or IEM_RS06880) or IEM_RS00480 | -
Hydrolysis of L-alanyl-L-leucine | L-alanyl-L-leucine + H2O <-> L-alanine + L-leucine | cytosol | 3.4.11.23 | (IEM_RS22150 or WP_002201110.1 or IEM_RS14010 or IEM_RS18635) or IEM_RS11960 or (IEM_RS08485 or IEM_RS06880) or IEM_RS00480 | -
Hydrolysis of L-alanyl-L-threonine | L-alanyl-L-threonine + H2O <-> L-alanine + L-threonine | cytosol | 3.4.11.23 | (IEM_RS22150 or WP_002201110.1 or IEM_RS18635 or IEM_RS14010) or IEM_RS11960 or (IEM_RS06880 or IEM_RS08485) or IEM_RS00480 | -
Hydrolysis of L-methionyl-L-alanine | H2O + L-methionyl-L-alanine <-> L-alanine + L-methionine | cytosol | 3.4.11.23 | (IEM_RS14010 or IEM_RS18635 or WP_002201110.1 or IEM_RS22150) or IEM_RS11960 or (IEM_RS06880 or IEM_RS08485) or IEM_RS00480 | -
Hydrolysis of Glycyl-L-methionine | Glycyl-L-methionine + H2O <-> Glycine + L-methionine | cytosol | 3.4.11.23 | (WP_002201110.1 or IEM_RS22150 or IEM_RS14010 or IEM_RS18635) or IEM_RS11960 or (IEM_RS06880 or IEM_RS08485) or IEM_RS00480 | -
Hydrolysis of Glycyl-L-asparagine | Glycyl-L-asparagine + H2O <-> L-asparagine + Glycine | cytosol | 3.4.11.23 | (IEM_RS18635 or IEM_RS14010 or WP_002201110.1 or IEM_RS22150) or IEM_RS11960 or (IEM_RS06880 or IEM_RS08485) or IEM_RS00480 | -
Hydrolysis of Glycyl-L-aspartate | Glycyl-L-aspartate + H2O <-> L-aspartate + Glycine | cytosol | 3.4.11.23 | (IEM_RS22150 or WP_002201110.1 or IEM_RS14010 or IEM_RS18635) or IEM_RS11960 or (IEM_RS08485 or IEM_RS06880) or IEM_RS00480 | -
Hydrolysis of Glycyl-L-glutamine | Glycyl-L-glutamine + H2O <-> L-glutamine + Glycine | cytosol | 3.4.11.23 | (IEM_RS22150 or WP_002201110.1 or IEM_RS14010 or IEM_RS18635) or IEM_RS11960 or (IEM_RS08485 or IEM_RS06880) or IEM_RS00480 | -
Hydrolysis of Glycyl-L-glutamate | Glycyl-L-glutamate + H2O <-> L-glutamate + Glycine | cytosol | 3.4.11.23 | (IEM_RS14010 or IEM_RS18635 or IEM_RS22150 or WP_002201110.1) or IEM_RS11960 or (IEM_RS08485 or IEM_RS06880) or IEM_RS00480 | -
Hydrolysis of Glycylleucine | Glycylleucine + H2O <-> Glycine + L-leucine | cytosol | 3.4.11.2 | (IEM_RS22150 or WP_002201110.1 or IEM_RS18635 or IEM_RS14010) or IEM_RS11960 or (IEM_RS06880 or IEM_RS08485) or IEM_RS00480 | -
Hydrolysis of Glycylphenylalanine | Glycylphenylalanine + H2O <-> Glycine + L-phenylalanine | cytosol | 3.4.11.2 | (IEM_RS14010 or IEM_RS18635 or WP_002201110.1 or IEM_RS22150) or IEM_RS11960 or (IEM_RS06880 or IEM_RS08485) or IEM_RS00480 | -
Hydrolysis of Prolylglycine | Glycylproline + H2O <-> Glycine + L-proline | cytosol | 3.4.13.18 | (IEM_RS18635 or IEM_RS14010 or IEM_RS22150 or WP_002201110.1) or IEM_RS11960 or (IEM_RS08485 or IEM_RS06880) or IEM_RS00480 | -
Hydrolysis of Glycyl-L-tyrosine | Glycyl-L-tyrosine + H2O <-> Glycine + L-tyrosine | cytosol | 3.4.11.23 | (IEM_RS22150 or WP_002201110.1 or IEM_RS14010 or IEM_RS18635) or IEM_RS11960 or (IEM_RS08485 or IEM_RS06880) or IEM_RS00480 | -
Gly-Cys aminopeptidase | Gly-Cys + H2O -> L-cysteine + Glycine | cytosol | - | (IEM_RS14010 or IEM_RS18635 or IEM_RS22150 or WP_002201110.1) or IEM_RS11960 or (IEM_RS08485 or IEM_RS06880) or IEM_RS00480 | -